Biosynthesis of amino acids - Mesorhizobium jarvisii
KEGG pathway mjr01230
Organism: Mesorhizobium jarvisii (Prokaryotes > Bacteria > Alphaproteobacteria > Mesorhizobium)
Genes are placed on KEGG's reference pathway by orthology. The organism may not use every step.
Class: Pathway map

This map presents a modular architecture of the biosynthesis pathways of twenty amino acids, which may be viewed as consisting of the core part and its extensions. The core part is the KEGG module for conversion of three-carbon compounds from glyceraldehyde-3P to pyruvate, together with the pathways around serine and glycine. This KEGG module is the most conserved one in the KEGG MODULE database and is found in almost all the completely sequenced genomes. The extensions are the pathways containing the reaction modules RM001, RM033, RM032, and RM002 for biosynthesis of branched-chain amino acids (left) and basic amino acids (bottom), and the pathways for biosynthesis of histidine and aromatic amino acids (top right). It is interesting to note that the so-called essential amino acids that cannot be synthesized in human and other organisms generally appear in these extensions. Furthermore, the bottom extension of basic amino acids appears to be most divergent containing multiple pathways for lysine biosynthesis and multiple gene sets for arginine biosynthesis.

Valine/isoleucine biosynthesis, pyruvate => valine / 2-oxobutanoate => isoleucine (module M00019, complete in this genome):
Step 1: Pyruvate => (S)-2-Acetolactate. (S)-2-Acetolactate + CO2 <=> 2 Pyruvate (R00226, EC 2.2.1.6). Catalysed by acetolactate synthase I/II/III large subunit: EB229_01520, EB229_07935, EB229_18465, EB229_19200, EB229_30405; acetolactate synthase I/III small subunit: ilvN (EB229_19205).
Step 2: (S)-2-Acetolactate <=> 3-Hydroxy-3-methyl-2-oxobutanoic acid (R05071, EC 1.1.1.86). Catalysed by ketol-acid reductoisomerase: ilvC (EB229_19310).
Step 3: 3-Hydroxy-3-methyl-2-oxobutanoic acid => (R)-2,3-Dihydroxy-3-methylbutanoate. (R)-2,3-Dihydroxy-3-methylbutanoate + NADP+ <=> 3-Hydroxy-3-methyl-2-oxobutanoic acid + NADPH + H+ (R04440, EC 1.1.1.86). Catalysed by ketol-acid reductoisomerase: ilvC.
- Alternative to steps 2-3: (S)-2-Acetolactate => (R)-2,3-Dihydroxy-3-methylbutanoate. (R)-2,3-Dihydroxy-3-methylbutanoate + NADP+ <=> (S)-2-Acetolactate + NADPH + H+ (R04439, EC 1.1.1.86). Catalysed by ketol-acid reductoisomerase: ilvC.
Step 4: (R)-2,3-Dihydroxy-3-methylbutanoate => 3-Methyl-2-oxobutanoic acid. (R)-2,3-Dihydroxy-3-methylbutanoate <=> 3-Methyl-2-oxobutanoic acid + H2O (R04441, EC 4.2.1.9). Catalysed by dihydroxy-acid dehydratase: EB229_00840, ilvD (EB229_20520).
Step 5: 3-Methyl-2-oxobutanoic acid <=> L-Valine. L-Valine + 2-Oxoglutarate <=> 3-Methyl-2-oxobutanoic acid + L-Glutamate (R01214, EC 2.6.1.42). Catalysed by branched-chain amino acid aminotransferase: EB229_11445, EB229_28125.
Step 6: New starting compound: 2-Oxobutanoate => (S)-2-Aceto-2-hydroxybutanoate. Pyruvate + 2-Oxobutanoate <=> (S)-2-Aceto-2-hydroxybutanoate + CO2 (R08648, EC 2.2.1.6). Catalysed by acetolactate synthase I/II/III large subunit: EB229_01520, EB229_07935, EB229_18465, EB229_19200, EB229_30405; acetolactate synthase I/III small subunit: ilvN.
Step 7: (S)-2-Aceto-2-hydroxybutanoate <=> (R)-3-Hydroxy-3-methyl-2-oxopentanoate (R05069, EC 1.1.1.86). Catalysed by ketol-acid reductoisomerase: ilvC.
Step 8: (R)-3-Hydroxy-3-methyl-2-oxopentanoate => (R)-2,3-Dihydroxy-3-methylpentanoate. (R)-2,3-Dihydroxy-3-methylpentanoate + NADP+ <=> (R)-3-Hydroxy-3-methyl-2-oxopentanoate + NADPH + H+ (R05068, EC 1.1.1.86). Catalysed by ketol-acid reductoisomerase: ilvC.
Step 9: (R)-2,3-Dihydroxy-3-methylpentanoate => (S)-3-Methyl-2-oxopentanoic acid. (R)-2,3-Dihydroxy-3-methylpentanoate <=> (S)-3-Methyl-2-oxopentanoic acid + H2O (R05070, EC 4.2.1.9). Catalysed by dihydroxy-acid dehydratase: EB229_00840, ilvD.
Step 10: (S)-3-Methyl-2-oxopentanoic acid <=> L-Isoleucine. L-Isoleucine + 2-Oxoglutarate <=> (S)-3-Methyl-2-oxopentanoic acid + L-Glutamate (R02199, EC 2.6.1.42). Catalysed by branched-chain amino acid aminotransferase: EB229_11445, EB229_28125.

Lysine biosynthesis, succinyl-DAP pathway, aspartate => lysine (module M00016, complete in this genome):
Step 1: L-Aspartate => 4-Phospho-L-aspartate. ATP + L-Aspartate <=> ADP + 4-Phospho-L-aspartate (R00480, EC 2.7.2.4). Catalysed by aspartate kinase: EB229_08450.
Step 2: 4-Phospho-L-aspartate => L-Aspartate 4-semialdehyde. L-Aspartate 4-semialdehyde + Orthophosphate + NADP+ <=> 4-Phospho-L-aspartate + NADPH + H+ (R02291, EC 1.2.1.11). Catalysed by aspartate-semialdehyde dehydrogenase: EB229_04880.
Step 3: L-Aspartate 4-semialdehyde => (2S,4S)-4-Hydroxy-2,3,4,5-tetrahydrodipicolinate. L-Aspartate 4-semialdehyde + Pyruvate <=> (2S,4S)-4-Hydroxy-2,3,4,5-tetrahydrodipicolinate + H2O (R10147, EC 4.3.3.7). Catalysed by 4-hydroxy-tetrahydrodipicolinate synthase: EB229_27695, EB229_30800, EB229_31395.
Step 4: (2S,4S)-4-Hydroxy-2,3,4,5-tetrahydrodipicolinate => 2,3,4,5-Tetrahydrodipicolinate. 2,3,4,5-Tetrahydrodipicolinate + NAD+ + H2O <=> (2S,4S)-4-Hydroxy-2,3,4,5-tetrahydrodipicolinate + NADH + H+ (R04198, EC 1.17.1.8). Catalysed by 4-hydroxy-tetrahydrodipicolinate reductase: EB229_03835, EB229_26920. Alternatively: 2,3,4,5-Tetrahydrodipicolinate + NADP+ + H2O <=> (2S,4S)-4-Hydroxy-2,3,4,5-tetrahydrodipicolinate + NADPH + H+ (R04199, EC 1.17.1.8). Catalysed by 4-hydroxy-tetrahydrodipicolinate reductase: EB229_03835, EB229_26920.
Step 5: 2,3,4,5-Tetrahydrodipicolinate => N-Succinyl-2-L-amino-6-oxoheptanedioate. Succinyl-CoA + 2,3,4,5-Tetrahydrodipicolinate + H2O <=> CoA + N-Succinyl-2-L-amino-6-oxoheptanedioate (R04365, EC 2.3.1.117). Catalysed by 2,3,4,5-tetrahydropyridine-2,6-dicarboxylate N-succinyltransferase: dapD (EB229_03125).
Step 6: N-Succinyl-2-L-amino-6-oxoheptanedioate => N-Succinyl-LL-2,6-diaminoheptanedioate. N-Succinyl-LL-2,6-diaminoheptanedioate + 2-Oxoglutarate <=> N-Succinyl-2-L-amino-6-oxoheptanedioate + L-Glutamate (R04475, EC 2.6.1.17). Catalysed by acetylornithine/N-succinyldiaminopimelate aminotransferase: EB229_34160.
Step 7: N-Succinyl-LL-2,6-diaminoheptanedioate => LL-2,6-Diaminoheptanedioate. N-Succinyl-LL-2,6-diaminoheptanedioate + H2O <=> Succinate + LL-2,6-Diaminoheptanedioate (R02734, EC 3.5.1.18). Catalysed by succinyl-diaminopimelate desuccinylase: EB229_03100, EB229_20155.
Step 8: LL-2,6-Diaminoheptanedioate <=> meso-2,6-Diaminoheptanedioate (R02735, EC 5.1.1.7). Catalysed by diaminopimelate epimerase: EB229_05150.
Step 9: meso-2,6-Diaminoheptanedioate => L-Lysine. meso-2,6-Diaminoheptanedioate <=> L-Lysine + CO2 (R00451, EC 4.1.1.20). Catalysed by diaminopimelate decarboxylase: lysA (EB229_08160).

Histidine biosynthesis, PRPP => histidine (module M00026, complete in this genome):
Step 1: 5-Phospho-alpha-D-ribose 1-diphosphate => 1-(5-Phospho-D-ribosyl)-ATP. 1-(5-Phospho-D-ribosyl)-ATP + Diphosphate <=> ATP + 5-Phospho-alpha-D-ribose 1-diphosphate (R01071, EC 2.4.2.17). Catalysed by ATP phosphoribosyltransferase: EB229_14550; ATP phosphoribosyltransferase regulatory subunit: EB229_14545.
Step 2: 1-(5-Phospho-D-ribosyl)-ATP => Phosphoribosyl-AMP. 1-(5-Phospho-D-ribosyl)-ATP + H2O <=> Phosphoribosyl-AMP + Diphosphate (R04035, EC 3.6.1.31). Catalysed by phosphoribosyl-ATP pyrophosphohydrolase: EB229_02325.
Step 3: Phosphoribosyl-AMP => 5-(5-Phospho-D-ribosylaminoformimino)-1-(5-phosphoribosyl)-imidazole-4-carboxamide. Phosphoribosyl-AMP + H2O <=> 5-(5-Phospho-D-ribosylaminoformimino)-1-(5-phosphoribosyl)-imidazole-4-carboxamide (R04037, EC 3.5.4.19). Catalysed by phosphoribosyl-AMP cyclohydrolase: hisI (EB229_21070).
Step 4: 5-(5-Phospho-D-ribosylaminoformimino)-1-(5-phosphoribosyl)-imidazole-4-carboxamide <=> N-(5'-Phospho-D-1'-ribulosylformimino)-5-amino-1-(5''-phospho-D-ribosyl)-4-imidazolecarboxamide (R04640, EC 5.3.1.16). Catalysed by phosphoribosylformimino-5-aminoimidazole carboxamide ribotide isomerase: hisA (EB229_02340).
Step 5: N-(5'-Phospho-D-1'-ribulosylformimino)-5-amino-1-(5''-phospho-D-ribosyl)-4-imidazolecarboxamide => D-erythro-1-(Imidazol-4-yl)glycerol 3-phosphate. N-(5'-Phospho-D-1'-ribulosylformimino)-5-amino-1-(5''-phospho-D-ribosyl)-4-imidazolecarboxamide + L-Glutamine <=> D-erythro-1-(Imidazol-4-yl)glycerol 3-phosphate + 1-(5'-Phosphoribosyl)-5-amino-4-imidazolecarboxamide + L-Glutamate (R04558, EC 4.3.2.10). Catalysed by imidazole glycerol-phosphate synthase subunit HisF: hisF (EB229_02330); imidazole glycerol-phosphate synthase subunit HisH: hisH (EB229_02345).
Step 6: D-erythro-1-(Imidazol-4-yl)glycerol 3-phosphate => 3-(Imidazol-4-yl)-2-oxopropyl phosphate. D-erythro-1-(Imidazol-4-yl)glycerol 3-phosphate <=> 3-(Imidazol-4-yl)-2-oxopropyl phosphate + H2O (R03457, EC 4.2.1.19). Catalysed by imidazoleglycerol-phosphate dehydratase: EB229_02355.
Step 7: 3-(Imidazol-4-yl)-2-oxopropyl phosphate => L-Histidinol phosphate. L-Histidinol phosphate + 2-Oxoglutarate <=> 3-(Imidazol-4-yl)-2-oxopropyl phosphate + L-Glutamate (R03243, EC 2.6.1.9). Catalysed by histidinol-phosphate aminotransferase: EB229_08045, EB229_27745, EB229_30665, EB229_30745, hisC (EB229_33800).
Step 8: L-Histidinol phosphate => L-Histidinol. L-Histidinol phosphate + H2O <=> L-Histidinol + Orthophosphate (R03013, EC 3.1.3.15). Catalysed by histidinol-phosphatase: hisN (EB229_09860).
Step 9: L-Histidinol => L-Histidinal. L-Histidinol + NAD+ <=> L-Histidinal + NADH + H+ (R03012, EC 1.1.1.23). Catalysed by histidinol dehydrogenase: hisD (EB229_12525), hisD (EB229_30655).
Step 10: L-Histidinal => L-Histidine. L-Histidinal + H2O + NAD+ <=> L-Histidine + NADH + H+ (R01163, EC 1.1.1.23). Catalysed by histidinol dehydrogenase: hisD.

Shikimate pathway, phosphoenolpyruvate + erythrose-4P => chorismate (module M00022, complete in this genome):
Step 1: Phosphoenolpyruvate + D-Erythrose 4-phosphate => 2-Dehydro-3-deoxy-D-arabino-heptonate 7-phosphate. Phosphoenolpyruvate + D-Erythrose 4-phosphate + H2O <=> 2-Dehydro-3-deoxy-D-arabino-heptonate 7-phosphate + Orthophosphate (R01826, EC 2.5.1.54). Catalysed by 3-deoxy-7-phosphoheptulonate synthase: EB229_02430, EB229_21460.
Step 2: 2-Dehydro-3-deoxy-D-arabino-heptonate 7-phosphate => 3-Dehydroquinate. 2-Dehydro-3-deoxy-D-arabino-heptonate 7-phosphate <=> 3-Dehydroquinate + Orthophosphate (R03083, EC 4.2.3.4). Catalysed by 3-dehydroquinate synthase: EB229_07915.
Step 3: 3-Dehydroquinate => 3-Dehydroshikimate. 3-Dehydroquinate <=> 3-Dehydroshikimate + H2O (R03084, EC 4.2.1.10). Catalysed by 3-dehydroquinate dehydratase II: aroQ (EB229_24045).
Step 4: 3-Dehydroshikimate => Shikimate. Shikimate + NADP+ <=> 3-Dehydroshikimate + NADPH + H+ (R02413, EC 1.1.1.25). Catalysed by shikimate dehydrogenase: EB229_04440.
Step 5: Shikimate => Shikimate 3-phosphate. ATP + Shikimate <=> ADP + Shikimate 3-phosphate (R02412, EC 2.7.1.71). Catalysed by shikimate kinase: EB229_07910.
Step 6: Shikimate 3-phosphate => 5-O-(1-Carboxyvinyl)-3-phosphoshikimate. Phosphoenolpyruvate + Shikimate 3-phosphate <=> Orthophosphate + 5-O-(1-Carboxyvinyl)-3-phosphoshikimate (R03460, EC 2.5.1.19). Catalysed by 3-phosphoshikimate 1-carboxyvinyltransferase: aroA (EB229_01495).
Step 7: 5-O-(1-Carboxyvinyl)-3-phosphoshikimate => Chorismate. 5-O-(1-Carboxyvinyl)-3-phosphoshikimate <=> Chorismate + Orthophosphate (R01714, EC 4.2.3.5). Catalysed by chorismate synthase: EB229_28835.

Tryptophan biosynthesis, chorismate => tryptophan (module M00023, complete in this genome):
Step 1: Chorismate => Anthranilate. Chorismate + Ammonia <=> Anthranilate + Pyruvate + H2O (R00985, EC 4.1.3.27). Catalysed by anthranilate synthase: EB229_11015. Alternatively: Chorismate + L-Glutamine <=> Anthranilate + Pyruvate + L-Glutamate (R00986, EC 4.1.3.27). Catalysed by anthranilate synthase: EB229_11015.
Step 2: Anthranilate => N-(5-Phospho-D-ribosyl)anthranilate. N-(5-Phospho-D-ribosyl)anthranilate + Diphosphate <=> Anthranilate + 5-Phospho-alpha-D-ribose 1-diphosphate (R01073, EC 2.4.2.18). Catalysed by anthranilate phosphoribosyltransferase: trpD (EB229_22575).
Step 3: N-(5-Phospho-D-ribosyl)anthranilate <=> 1-(2-Carboxyphenylamino)-1-deoxy-D-ribulose 5-phosphate (R03509, EC 5.3.1.24). Catalysed by phosphoribosylanthranilate isomerase: EB229_02110.
Step 4: 1-(2-Carboxyphenylamino)-1-deoxy-D-ribulose 5-phosphate => Indoleglycerol phosphate. 1-(2-Carboxyphenylamino)-1-deoxy-D-ribulose 5-phosphate <=> Indoleglycerol phosphate + CO2 + H2O (R03508, EC 4.1.1.48). Catalysed by indole-3-glycerol phosphate synthase: trpC (EB229_22570).
Step 5: Indoleglycerol phosphate => L-Tryptophan. L-Serine + Indoleglycerol phosphate <=> L-Tryptophan + D-Glyceraldehyde 3-phosphate + H2O (R02722, EC 4.2.1.20). Catalysed by tryptophan synthase alpha chain: EB229_02100; tryptophan synthase beta chain: trpB (EB229_02105).

Ornithine biosynthesis, glutamate => ornithine (module M00028, complete in this genome):
Step 1: L-Glutamate => N-Acetyl-L-glutamate. Acetyl-CoA + L-Glutamate <=> CoA + N-Acetyl-L-glutamate (R00259, EC 2.3.1.1). Catalysed by glutamate N-acetyltransferase / amino-acid N-acetyltransferase: argJ (EB229_08360).
Step 2: N-Acetyl-L-glutamate => N-Acetyl-L-glutamate 5-phosphate. ATP + N-Acetyl-L-glutamate <=> ADP + N-Acetyl-L-glutamate 5-phosphate (R02649, EC 2.7.2.8). Catalysed by acetylglutamate kinase: argB (EB229_03190).
Step 3: N-Acetyl-L-glutamate 5-phosphate => N-Acetyl-L-glutamate 5-semialdehyde. N-Acetyl-L-glutamate 5-semialdehyde + Orthophosphate + NADP+ <=> N-Acetyl-L-glutamate 5-phosphate + NADPH + H+ (R03443, EC 1.2.1.38). Catalysed by N-acetyl-gamma-glutamyl-phosphate reductase: argC (EB229_25425).
Step 4: N-Acetyl-L-glutamate 5-semialdehyde => N-Acetylornithine. N-Acetylornithine + 2-Oxoglutarate <=> N-Acetyl-L-glutamate 5-semialdehyde + L-Glutamate (R02283, EC 2.6.1.11). Catalysed by acetylornithine/N-succinyldiaminopimelate aminotransferase: EB229_34160.
Step 5: N-Acetylornithine => L-Ornithine. N-Acetylornithine + H2O <=> Acetate + L-Ornithine (R00669, EC 3.5.1.16). Catalysed by acetylornithine deacetylase: argE (EB229_13440), EB229_30360. Alternatively: N-Acetylornithine + L-Glutamate <=> L-Ornithine + N-Acetyl-L-glutamate (R02282, EC 2.3.1.35). Catalysed by glutamate N-acetyltransferase / amino-acid N-acetyltransferase: argJ.

Glycolysis, core module involving three-carbon compounds (module M00002, complete in this genome):
Step 1: Glycerone phosphate <=> D-Glyceraldehyde 3-phosphate. D-Glyceraldehyde 3-phosphate <=> Glycerone phosphate (R01015, EC 5.3.1.1). Catalysed by triosephosphate isomerase (TIM): EB229_22585.
Step 2: D-Glyceraldehyde 3-phosphate <=> 3-Phospho-D-glyceroyl phosphate. D-Glyceraldehyde 3-phosphate + Orthophosphate + NAD+ <=> 3-Phospho-D-glyceroyl phosphate + NADH + H+ (R01061, EC 1.2.1.12). Catalysed by glyceraldehyde 3-phosphate dehydrogenase (phosphorylating): gap (EB229_07210).
Step 3: 3-Phospho-D-glyceroyl phosphate <=> 3-Phospho-D-glycerate. ATP + 3-Phospho-D-glycerate <=> ADP + 3-Phospho-D-glyceroyl phosphate (R01512, EC 2.7.2.3). Catalysed by phosphoglycerate kinase: pgk (EB229_07200).
Step 4: 3-Phospho-D-glycerate <=> 2-Phospho-D-glycerate. 2-Phospho-D-glycerate <=> 3-Phospho-D-glycerate (R01518, EC 5.4.2.11). Catalysed by 2,3-bisphosphoglycerate-dependent phosphoglycerate mutase: EB229_03830.
Step 5: 2-Phospho-D-glycerate <=> Phosphoenolpyruvate. 2-Phospho-D-glycerate <=> Phosphoenolpyruvate + H2O (R00658, EC 4.2.1.11). Catalysed by enolase 1/2/3: EB229_23335.
Step 6: Phosphoenolpyruvate => Pyruvate. ATP + Pyruvate <=> ADP + Phosphoenolpyruvate (R00200, EC 2.7.1.40). Catalysed by pyruvate kinase: pyk (EB229_06900).

Threonine biosynthesis, aspartate => homoserine => threonine (module M00018, complete in this genome):
Step 1: L-Aspartate => 4-Phospho-L-aspartate. Reaction R00480 (EB229_08450), as in step 1 of module M00016.
Step 2: 4-Phospho-L-aspartate => L-Aspartate 4-semialdehyde. Reaction R02291 (EB229_04880), as in step 2 of module M00016.
Step 3: L-Aspartate 4-semialdehyde => L-Homoserine. L-Homoserine + NAD+ <=> L-Aspartate 4-semialdehyde + NADH + H+ (R01773, EC 1.1.1.3). Catalysed by homoserine dehydrogenase: EB229_21030. Alternatively: L-Homoserine + NADP+ <=> L-Aspartate 4-semialdehyde + NADPH + H+ (R01775, EC 1.1.1.3). Catalysed by homoserine dehydrogenase: EB229_21030.
Step 4: L-Homoserine => O-Phospho-L-homoserine. ATP + L-Homoserine <=> ADP + O-Phospho-L-homoserine (R01771, EC 2.7.1.39). Catalysed by homoserine kinase type II: EB229_28680.
Step 5: O-Phospho-L-homoserine => L-Threonine. O-Phospho-L-homoserine + H2O <=> L-Threonine + Orthophosphate (R01466, EC 4.2.3.1). Catalysed by threonine synthase: EB229_28620, EB229_34585.

Pentose phosphate pathway, non-oxidative phase, fructose-6P => ribose-5P (module M00007, complete in this genome):
Step 1: D-Fructose 6-phosphate + D-Glyceraldehyde 3-phosphate <=> D-Erythrose 4-phosphate + D-Xylulose 5-phosphate (R01067, EC 2.2.1.1). Catalysed by transketolase: EB229_02565, EB229_02570, tkt (EB229_07215).
Step 2: D-Erythrose 4-phosphate + D-Fructose 6-phosphate <=> Sedoheptulose 7-phosphate + D-Glyceraldehyde 3-phosphate. Sedoheptulose 7-phosphate + D-Glyceraldehyde 3-phosphate <=> D-Erythrose 4-phosphate + D-Fructose 6-phosphate (R08575, EC 2.2.1.2). Catalysed by transaldolase: fsa (EB229_06055).
Step 3: Sedoheptulose 7-phosphate + D-Glyceraldehyde 3-phosphate <=> D-Ribose 5-phosphate + D-Xylulose 5-phosphate (R01641, EC 2.2.1.1). Catalysed by transketolase: EB229_02565, EB229_02570, tkt.
Step 4: D-Xylulose 5-phosphate <=> D-Ribulose 5-phosphate. D-Ribulose 5-phosphate <=> D-Xylulose 5-phosphate (R01529, EC 5.1.3.1). Catalysed by ribulose-phosphate 3-epimerase: EB229_03575, EB229_30035.
Step 5: D-Ribulose 5-phosphate <=> D-Ribose 5-phosphate. D-Ribose 5-phosphate <=> D-Ribulose 5-phosphate (R01056, EC 5.3.1.6). Catalysed by ribose 5-phosphate isomerase A: rpiA (EB229_22935).

Serine biosynthesis, glycerate-3P => serine (module M00020, complete in this genome):
Step 1: 3-Phospho-D-glycerate <=> 3-Phosphonooxypyruvate. 3-Phospho-D-glycerate + NAD+ <=> 3-Phosphonooxypyruvate + NADH + H+ (R01513, EC 1.1.1.95). Catalysed by D-3-phosphoglycerate dehydrogenase / 2-oxoglutarate reductase: EB229_06680, EB229_08775, EB229_29850.
Step 2: 3-Phosphonooxypyruvate <=> O-Phospho-L-serine. O-Phospho-L-serine + 2-Oxoglutarate <=> 3-Phosphonooxypyruvate + L-Glutamate (R04173, EC 2.6.1.52). Catalysed by phosphoserine aminotransferase: EB229_06675.
Step 3: O-Phospho-L-serine => L-Serine. O-Phospho-L-serine + H2O <=> L-Serine + Orthophosphate (R00582, EC 3.1.3.3). Catalysed by phosphoserine phosphatase: serB (EB229_19150).

Citrate cycle, first carbon oxidation, oxaloacetate => 2-oxoglutarate (module M00010, complete in this genome):
Step 1: Oxaloacetate + Acetyl-CoA => Citrate. Citrate + CoA <=> Acetyl-CoA + H2O + Oxaloacetate (R00351, EC 2.3.3.1). Catalysed by citrate synthase: EB229_06810, EB229_06815, gltA (EB229_22500).
Step 2: Citrate => Isocitrate. Citrate <=> cis-Aconitate + H2O (R01325, EC 4.2.1.3). Catalysed by aconitate hydratase A / 2-methylisocitrate dehydratase: acnA (EB229_05085). Then: Isocitrate <=> cis-Aconitate + H2O (R01900, EC 4.2.1.3). Catalysed by aconitate hydratase A / 2-methylisocitrate dehydratase: acnA. Alternatively: Citrate <=> Isocitrate (R01324, EC 4.2.1.3). Catalysed by aconitate hydratase A / 2-methylisocitrate dehydratase: acnA.
Step 3: Isocitrate => 2-Oxoglutarate. Isocitrate + NADP+ <=> Oxalosuccinate + NADPH + H+ (R01899, EC 1.1.1.42). Catalysed by isocitrate dehydrogenase: EB229_24725. Then: Oxalosuccinate <=> 2-Oxoglutarate + CO2 (R00268, EC 1.1.1.42). Catalysed by isocitrate dehydrogenase: EB229_24725. Alternatively: Isocitrate + NADP+ <=> 2-Oxoglutarate + CO2 + NADPH + H+ (R00267, EC 1.1.1.42). Catalysed by isocitrate dehydrogenase: EB229_24725.

Proline biosynthesis, glutamate => proline (module M00015, complete in this genome):
Step 1: L-Glutamate => L-Glutamyl 5-phosphate. ATP + L-Glutamate <=> ADP + L-Glutamyl 5-phosphate (R00239, EC 2.7.2.11). Catalysed by glutamate 5-kinase: EB229_06175.
Step 2: L-Glutamyl 5-phosphate => L-Glutamate 5-semialdehyde. L-Glutamate 5-semialdehyde + Orthophosphate + NADP+ <=> L-Glutamyl 5-phosphate + NADPH + H+ (R03313, EC 1.2.1.41). Catalysed by glutamate-5-semialdehyde dehydrogenase: EB229_06180.
Step 3: L-Glutamate 5-semialdehyde => (S)-1-Pyrroline-5-carboxylate. L-Glutamate 5-semialdehyde <=> (S)-1-Pyrroline-5-carboxylate + H2O (R03314). Non-enzymatic.
Step 4: (S)-1-Pyrroline-5-carboxylate => L-Proline. L-Proline + NADP+ <=> (S)-1-Pyrroline-5-carboxylate + NADPH + H+ (R01251, EC 1.5.1.2). Catalysed by pyrroline-5-carboxylate reductase: EB229_12920, EB229_23195.

Arginine biosynthesis, ornithine => arginine (module M00844, complete in this genome):
Step 1: Carbamoyl phosphate + L-Ornithine => L-Citrulline. Carbamoyl phosphate + L-Ornithine <=> Orthophosphate + L-Citrulline (R01398, EC 2.1.3.3). Catalysed by ornithine carbamoyltransferase: argF (EB229_15200), argF (EB229_34155).
Step 2: L-Citrulline + L-Aspartate => N-(L-Arginino)succinate. ATP + L-Citrulline + L-Aspartate <=> AMP + Diphosphate + N-(L-Arginino)succinate (R01954, EC 6.3.4.5). Catalysed by argininosuccinate synthase: EB229_04970.
Step 3: N-(L-Arginino)succinate => L-Arginine + Fumarate. N-(L-Arginino)succinate <=> Fumarate + L-Arginine (R01086, EC 4.3.2.1). Catalysed by argininosuccinate lyase: argH (EB229_08170).

Cysteine biosynthesis, serine => cysteine (module M00021, complete in this genome):
Step 1: L-Serine => O-Acetyl-L-serine. L-Serine + Acetyl-CoA <=> O-Acetyl-L-serine + CoA (R00586, EC 2.3.1.30). Catalysed by serine O-acetyltransferase: cysE (EB229_24170).
Step 2: O-Acetyl-L-serine + Hydrogen sulfide => L-Cysteine. O-Acetyl-L-serine + Hydrogen sulfide <=> L-Cysteine + Acetate (R00897, EC 2.5.1.47). Catalysed by cysteine synthase: EB229_03750, cysK (EB229_03940), EB229_23450.

Cysteine biosynthesis, homocysteine + serine => cysteine (module M00338, complete in this genome):
Step 1: L-Serine + L-Homocysteine => L-Cystathionine. L-Serine + L-Homocysteine <=> L-Cystathionine + H2O (R01290, EC 4.2.1.22). Catalysed by cystathionine beta-synthase: EB229_04385.
Step 2: L-Cystathionine => L-Cysteine. L-Cystathionine + H2O <=> L-Cysteine + Ammonia + 2-Oxobutanoate (R01001, EC 4.4.1.1). Catalysed by cystathionine gamma-lyase: EB229_04390, EB229_18665.

Methionine biosynthesis, aspartate => homoserine => methionine (module M00017, partly present):
Step 1: L-Aspartate => 4-Phospho-L-aspartate. Reaction R00480 (EB229_08450), as in step 1 of module M00016.
Step 2: 4-Phospho-L-aspartate => L-Aspartate 4-semialdehyde. Reaction R02291 (EB229_04880), as in step 2 of module M00016.
Step 3: L-Aspartate 4-semialdehyde => L-Homoserine. Reaction R01773 (EB229_21030), as in step 3 of module M00018. Alternatively: Reaction R01775 (EB229_21030), as in step 3 of module M00018.
Step 4: L-Homoserine => O-Succinyl-L-homoserine. Succinyl-CoA + L-Homoserine <=> CoA + O-Succinyl-L-homoserine (R01777, EC 2.3.1.46). Catalysed by homoserine O-acetyltransferase/O-succinyltransferase: EB229_08040.
Step 5: O-Succinyl-L-homoserine => L-Cystathionine. Reaction R03260. No gene is listed for this step.
Step 6: From the product of step 3: L-Homoserine => O-Phospho-L-homoserine. Reaction R01771 (EB229_28680), as in step 4 of module M00018.
Step 7: O-Phospho-L-homoserine => L-Cystathionine. Reaction R13363. No gene is listed for this step.
Step 8: L-Cystathionine => L-Homocysteine. L-Cystathionine + H2O <=> L-Homocysteine + Ammonia + Pyruvate (R01286, EC 4.4.1.13). Catalysed by cysteine-S-conjugate beta-lyase: EB229_26730.
Step 9: L-Homocysteine => L-Methionine. 5-Methyltetrahydrofolate + L-Homocysteine <=> Tetrahydrofolate + L-Methionine (R00946, EC 2.1.1.13). Catalysed by 5-methyltetrahydrofolate--homocysteine methyltransferase: EB229_19940, bmt (EB229_20020). Alternatively: 5-Methyltetrahydropteroyltri-L-glutamate + L-Homocysteine <=> Tetrahydropteroyltri-L-glutamate + L-Methionine (R04405, EC 2.1.1.14). Catalysed by 5-methyltetrahydropteroyltriglutamate--homocysteine methyltransferase: EB229_32305.

Phenylalanine biosynthesis, chorismate => phenylpyruvate => phenylalanine (module M00024, partly present):
Step 1: Chorismate <=> Prephenate (R01715, EC 5.4.99.5). Catalysed by chorismate mutase: EB229_04930.
Step 2: Prephenate => Phenylpyruvate. Prephenate <=> Phenylpyruvate + H2O + CO2 (R01373, EC 4.2.1.51). Catalysed by prephenate dehydratase: EB229_00315.
Step 3: Phenylpyruvate => L-Phenylalanine. L-Phenylalanine + 2-Oxoglutarate <=> Phenylpyruvate + L-Glutamate (R00694, EC 2.6.1.1, 2.6.1.9). Catalysed by aspartate aminotransferase: EB229_11880, EB229_33295; aspartate aminotransferase: EB229_23225; histidinol-phosphate aminotransferase: EB229_08045, EB229_27745, EB229_30665, EB229_30745, hisC.

Formaldehyde assimilation, ribulose monophosphate pathway (module M00345, partly present):
Step 1: D-Ribulose 5-phosphate + Formaldehyde <=> D-arabino-Hex-3-ulose 6-phosphate. Reaction R05338. No gene is listed for this step.
Step 2: D-arabino-Hex-3-ulose 6-phosphate <=> D-Fructose 6-phosphate (R05339, EC 5.3.1.27). Catalysed by 6-phospho-3-hexuloisomerase: EB229_25310.
Step 3: D-Fructose 6-phosphate <=> D-Fructose 1,6-bisphosphate. ATP + D-Fructose 6-phosphate <=> ADP + D-Fructose 1,6-bisphosphate (R00756, EC 2.7.1.11). Catalysed by ATP-dependent phosphofructokinase / diphosphate-dependent phosphofructokinase: EB229_02305.
Step 4: D-Fructose 1,6-bisphosphate <=> D-Glyceraldehyde 3-phosphate. D-Fructose 1,6-bisphosphate <=> Glycerone phosphate + D-Glyceraldehyde 3-phosphate (R01068, EC 4.1.2.13). Catalysed by fructose-bisphosphate aldolase, class I: EB229_07190; fructose-bisphosphate aldolase, class II: EB229_29830; fructose-bisphosphate aldolase, class I: EB229_30085.

Isoleucine biosynthesis, pyruvate => 2-oxobutanoate (module M00535, partly present):
Step 1: Pyruvate => (R)-2-Methylmalate. Reaction R07399. No gene is listed for this step.
Step 2: (R)-2-Methylmalate => 2-Methylmaleate. (R)-2-Methylmalate <=> 2-Methylmaleate + H2O (R03896, EC 4.2.1.35). Catalysed by 3-isopropylmalate/(R)-2-methylmalate dehydratase large subunit: leuC (EB229_05305); 3-isopropylmalate/(R)-2-methylmalate dehydratase small subunit: leuD (EB229_04820).
Step 3: 2-Methylmaleate => D-erythro-3-Methylmalate. 2-Methylmaleate + H2O <=> D-erythro-3-Methylmalate (R03898, EC 4.2.1.35). Catalysed by 3-isopropylmalate/(R)-2-methylmalate dehydratase large subunit: leuC; 3-isopropylmalate/(R)-2-methylmalate dehydratase small subunit: leuD.
Step 4: D-erythro-3-Methylmalate => 2-Oxobutanoate. 2-Oxobutanoate + CO2 + NADH + H+ <=> D-erythro-3-Methylmalate + NAD+ (R00994, EC 1.1.1.85). Catalysed by 3-isopropylmalate dehydrogenase: leuB (EB229_04840).

Further reactions:
- N-Acetyl-L-citrulline => L-Citrulline. N-Acetyl-L-citrulline + H2O <=> Acetate + L-Citrulline (R09107, EC 3.5.1.16). Catalysed by acetylornithine deacetylase: argE, EB229_30360.
- L-Threonine => 2-Oxobutanoate. L-Threonine <=> 2-Oxobutanoate + Ammonia (R00996, EC 4.3.1.19). Catalysed by threonine dehydratase: EB229_04020, EB229_08150, ilvA (EB229_24215), EB229_28225, eutB (EB229_30520).
- L-Methionine => S-Adenosyl-L-methionine. Orthophosphate + Diphosphate + S-Adenosyl-L-methionine <=> ATP + L-Methionine + H2O (R00177, EC 2.5.1.6). Catalysed by S-adenosylmethionine synthetase: EB229_00130, EB229_32340.
- S-Adenosyl-L-homocysteine => S-Ribosyl-L-homocysteine. S-Adenosyl-L-homocysteine + H2O <=> S-Ribosyl-L-homocysteine + Adenine (R00194, EC 3.2.2.9). Catalysed by adenosylhomocysteine nucleosidase: EB229_14640.
- L-Arginine => L-Ornithine + Urea. L-Arginine + H2O <=> L-Ornithine + Urea (R00551, EC 3.5.3.1). Catalysed by arginase: EB229_02335, rocF (EB229_14095), EB229_26960.
- Prephenate => 3-(4-Hydroxyphenyl)pyruvate. Prephenate + NAD+ <=> 3-(4-Hydroxyphenyl)pyruvate + CO2 + NADH + H+ (R01728, EC 1.3.1.12). Catalysed by cyclohexadieny/prephenate dehydrogenase: EB229_08050.
- 3-(4-Hydroxyphenyl)pyruvate => L-Tyrosine. L-Tyrosine + 2-Oxoglutarate <=> 3-(4-Hydroxyphenyl)pyruvate + L-Glutamate (R00734, EC 2.6.1.1, 2.6.1.9). Catalysed by aspartate aminotransferase: EB229_11880, EB229_33295; aspartate aminotransferase: EB229_23225; histidinol-phosphate aminotransferase: EB229_08045, EB229_27745, EB229_30665, EB229_30745, hisC.
- L-Arogenate => L-Tyrosine. L-Arogenate + NAD+ <=> L-Tyrosine + CO2 + NADH + H+ (R00732, EC 1.3.1.43). Catalysed by cyclohexadieny/prephenate dehydrogenase: EB229_08050.
- L-Arogenate => L-Phenylalanine. L-Arogenate <=> L-Phenylalanine + H2O + CO2 (R00691, EC 4.2.1.51). Catalysed by prephenate dehydratase: EB229_00315.
- D-Ribose 5-phosphate => 5-Phospho-alpha-D-ribose 1-diphosphate. ATP + D-Ribose 5-phosphate <=> AMP + 5-Phospho-alpha-D-ribose 1-diphosphate (R01049, EC 2.7.6.1). Catalysed by ribose-phosphate pyrophosphokinase: EB229_11365.
- L-Aspartate 4-semialdehyde => L-2,4-Diaminobutanoate. L-Glutamate + L-Aspartate 4-semialdehyde <=> 2-Oxoglutarate + L-2,4-Diaminobutanoate (R06977, EC 2.6.1.76). Catalysed by diaminobutyrate-2-oxoglutarate transaminase: ectB (EB229_31960), ectB (EB229_32730), ectB (EB229_32890), ectB (EB229_32970).
- Pyruvate => Oxaloacetate. ATP + Pyruvate + HCO3- <=> ADP + Orthophosphate + Oxaloacetate (R00344, EC 6.4.1.1). Catalysed by pyruvate carboxylase: pyc (EB229_06350).
- 3-Methyl-2-oxobutanoic acid => alpha-Isopropylmalate. alpha-Isopropylmalate + CoA <=> Acetyl-CoA + 3-Methyl-2-oxobutanoic acid + H2O (R01213, EC 2.3.3.13). Catalysed by 2-isopropylmalate synthase: leuA (EB229_10950), EB229_27475.
- alpha-Isopropylmalate => (2R,3S)-3-Isopropylmalate. (2R,3S)-3-Isopropylmalate <=> alpha-Isopropylmalate (R10170, EC 4.2.1.33). Catalysed by 3-isopropylmalate/(R)-2-methylmalate dehydratase large subunit: leuC; 3-isopropylmalate/(R)-2-methylmalate dehydratase small subunit: leuD.
- (2R,3S)-3-Isopropylmalate => 4-Methyl-2-oxopentanoate. (2R,3S)-3-Isopropylmalate + NAD+ <=> 4-Methyl-2-oxopentanoate + CO2 + NADH + H+ (R10052, EC 1.1.1.85). Catalysed by 3-isopropylmalate dehydrogenase: leuB.
- L-Aspartate <=> Oxaloacetate. L-Aspartate + 2-Oxoglutarate <=> Oxaloacetate + L-Glutamate (R00355, EC 2.6.1.1). Catalysed by aspartate aminotransferase: EB229_11880, EB229_33295; aspartate aminotransferase: EB229_23225.
- L-Aspartate => L-Asparagine. ATP + L-Aspartate + L-Glutamine + H2O <=> AMP + Diphosphate + L-Asparagine + L-Glutamate (R00578, EC 6.3.5.4). Catalysed by asparagine synthase (glutamine-hydrolysing): EB229_01270, asnB (EB229_13955), asnB (EB229_14000), asnB (EB229_33275).
- L-Glutamate => L-Glutamine. ATP + L-Glutamate + Ammonia <=> ADP + Orthophosphate + L-Glutamine (R00253, EC 6.3.1.2). Catalysed by glutamine synthetase: EB229_01775, EB229_05655, EB229_09720, EB229_13010, glnA (EB229_23500), EB229_23515, glnT (EB229_29695), EB229_29955.
- L-Glutamine => L-Glutamate. 2 L-Glutamate + NADP+ <=> L-Glutamine + 2-Oxoglutarate + NADPH + H+ (R00114, EC 1.4.1.13). Catalysed by glutamate synthase (NADPH) large chain: EB229_09890; glutamate synthase (NADPH) small chain: EB229_09895.
- L-Threonine <=> Glycine. L-Threonine <=> Glycine + Acetaldehyde (R00751, EC 4.1.2.48). Catalysed by threonine aldolase: EB229_09885.
- Glycine <=> L-Serine. 5,10-Methylenetetrahydrofolate + Glycine + H2O <=> Tetrahydrofolate + L-Serine (R00945, EC 2.1.2.1). Catalysed by glycine hydroxymethyltransferase: EB229_25655, EB229_32345.
- L-Serine => Pyruvate. L-Serine <=> Pyruvate + Ammonia (R00220, EC 4.3.1.17, 4.3.1.19). Catalysed by L-serine dehydratase: EB229_22345; threonine dehydratase: EB229_04020, EB229_08150, ilvA, EB229_28225, eutB.
- L-Ornithine => L-Proline. L-Ornithine <=> L-Proline + Ammonia (R00671, EC 4.3.1.12). Catalysed by ornithine cyclodeaminase: EB229_14090.
- (S)-1-Pyrroline-5-carboxylate => L-Proline. L-Proline + NAD+ <=> (S)-1-Pyrroline-5-carboxylate + NADH + H+ (R01248, EC 1.5.1.2). Catalysed by pyrroline-5-carboxylate reductase: EB229_12920, EB229_23195.
- O-Phospho-L-serine => L-Cysteine. O-Phospho-L-serine + Hydrogen sulfide <=> L-Cysteine + Orthophosphate (R07274, EC 2.5.1.47). Catalysed by cysteine synthase: EB229_03750, cysK, EB229_23450.
- L-Phenylalanine => L-Tyrosine. Tetrahydrobiopterin + L-Phenylalanine + Oxygen <=> Dihydrobiopterin + L-Tyrosine + H2O (R01795, EC 1.14.16.1). Catalysed by phenylalanine-4-hydroxylase: phhA (EB229_03175).
- L-Histidinol => L-Histidine. L-Histidinol + 2 NAD+ + H2O <=> L-Histidine + 2 NADH + 2 H+ (R01158, EC 1.1.1.23). Catalysed by histidinol dehydrogenase: hisD.
- L-Leucine <=> 4-Methyl-2-oxopentanoate. L-Leucine + 2-Oxoglutarate <=> 4-Methyl-2-oxopentanoate + L-Glutamate (R01090, EC 2.6.1.42). Catalysed by branched-chain amino acid aminotransferase: EB229_11445, EB229_28125.

Modules complete in this genome:
- Valine/isoleucine biosynthesis, pyruvate => valine / 2-oxobutanoate => isoleucine (M00019)
- Serine biosynthesis, glycerate-3P => serine (M00020)
- Cysteine biosynthesis, serine => cysteine (M00021)
- Shikimate pathway, phosphoenolpyruvate + erythrose-4P => chorismate (M00022)
- Tryptophan biosynthesis, chorismate => tryptophan (M00023)
- Histidine biosynthesis, PRPP => histidine (M00026)
- Ornithine biosynthesis, glutamate => ornithine (M00028)
- Ectoine biosynthesis, aspartate => ectoine (M00033)
- Cysteine biosynthesis, homocysteine + serine => cysteine (M00338)
- Citrate cycle, first carbon oxidation, oxaloacetate => 2-oxoglutarate (M00010)
- Glycolysis, core module involving three-carbon compounds (M00002)
- PRPP biosynthesis, ribose-5P => PRPP (M00005)
- Pentose phosphate pathway, non-oxidative phase, fructose-6P => ribose-5P (M00007)
- Proline biosynthesis, glutamate => proline (M00015)
- Lysine biosynthesis, succinyl-DAP pathway, aspartate => lysine (M00016)
- Threonine biosynthesis, aspartate => homoserine => threonine (M00018)
- Isoleucine biosynthesis, threonine => 2-oxobutanoate => isoleucine (M00570)
- Leucine biosynthesis, 2-oxoisovalerate => 2-oxoisocaproate (M00432)
- Arginine biosynthesis, ornithine => arginine (M00844)
